purine nucleobases degradation II (anaerobic) in Enterobacter hormaechei
Subsystem of Enterobacter-Hormaechei (paromita98/RECONSTRUCTION-OF-GENOME-SCALE-METABOLIC-MODEL), a genome-scale metabolic model of Enterobacter hormaechei. It holds 13 reactions and 7 genes.

1. ATP:acetate phosphotransferase, EC 2.7.2.15, 2.7.2.1
   ATP + Acetate <-> ADP + Acetylphosphate  (cytosol)
   Genes: NZ_CP035385_1_3296942_3298138 or NZ_CP035385_1_4178329_4177124

2. acetyl-CoA:phosphate acetyltransferase, EC 2.3.1.8
   Phosphate + Acetyl-CoA <-> CoA + Acetylphosphate  (cytosol)
   Genes: NZ_CP035385_1_3298220_3300358

3. 5,10-methylenetetrahydrofolate:NADP+ oxidoreductase, EC 1.5.1.5
   NADP + 5-10-Methylenetetrahydrofolate <-> NADPH + 5-10-Methenyltetrahydrofolate  (cytosol)
   Genes: NZ_CP035385_1_1121555_1120695

4. 5,10-Methenyltetrahydrofolate 5-hydrolase(decyclizing), EC 3.5.4.9
   H2O + 5-10-Methenyltetrahydrofolate <-> H+ + 10-Formyltetrahydrofolate  (cytosol)
   Genes: NZ_CP035385_1_1121555_1120695

5. 10-Formyltetrahydrofolate amidohydrolase, EC 3.5.1.10
   H2O + 10-Formyltetrahydrofolate -> H+ + Formate + Tetrahydrofolate  (cytosol)

6. 5,10-Methylenetetrahydrofolate:glycine hydroxymethyltransferase, EC 2.1.2.1
   H2O + Glycine + 5-10-Methylenetetrahydrofolate <-> L-Serine + Tetrahydrofolate  (cytosol)
   Genes: NZ_CP035385_1_3491802_3490555

7. L-serine ammonia-lyase, EC 4.3.1.19, 4.2.1.16
   L-Serine -> Pyruvate + NH3  (cytosol)
   Genes: NZ_CP035385_1_4180690_4179704

8. pyruvate ferredoxin oxidoreductase, EC 1.2.7.1
   H+ + CO2 + Acetyl-CoA + 2 Reducedferredoxin <-> Pyruvate + CoA + 2 Oxidizedferredoxin  (cytosol)
   Genes: NZ_CP035385_1_2494561_2498061

9. PDH2, EC 1.2.7.1, 1.2.7.2
   2 H+ + Pyruvate + CoA + FMN -> CO2 + Acetyl-CoA + FMNH2  (cytosol)

10. 2-oxobutanoate:ferredoxin 2-oxidoreductase (CoA-propionylating), EC 1.2.7.1, 1.2.7.2
   CoA + 2-Oxobutyrate + 2 Oxidizedferredoxin -> H+ + CO2 + Propionyl-CoA + 2 Reducedferredoxin  (cytosol)

11. L-Serine hydro-lyase (deaminating), EC 4.3.1.17, 4.2.1.13
   L-Serine <-> H2O + Dehydroalanine  (cytosol)
   Genes: NZ_CP035385_1_4180690_4179704

12. 2-Aminoacrylate aminohydrolase, EC 4.3.1.17, 4.2.1.13
   H2O + Dehydroalanine -> Pyruvate + NH3  (cytosol)
   Genes: NZ_CP035385_1_4180690_4179704

13. 5,10-methylenetetrahydromethanopterin:glycine hydroxymethyltransferase, EC 2.1.2.1
   L-Serine + H4MPT -> H2O + Glycine + 5,10-Methylenetetrahydromethanopterin  (cytosol)
   Genes: NZ_CP035385_1_3491802_3490555 Closed in the default model.